Burkholderia_cepacia_R1808_SEED_model (yw595/SEED): Chitin and N-acetylglucosamine utilization
Organism: Burkholderia cepacia
3 reactions and 3 genes.

1. Hexosaminidase (rxn00016), EC 3.2.1.52
   H2O + Chitobiose <=> 2 N-Acetyl-D-glucosamine  (cytosol)
   Genes: peg.4019

2. N-Acetyl-D-glucosamine-6-phosphate amidohydrolase (rxn01484), EC 3.5.1.25
   H2O + N-Acetyl-D-glucosamine 6-phosphate <=> Acetate + D-Glucosamine phosphate  (cytosol)
   Genes: peg.4023

3. D-Glucosamine-6-phosphate ketol-isomerase(deaminating) (rxn00552), EC 3.5.99.6
   H2O + D-Glucosamine phosphate => NH3 + D-fructose-6-phosphate  (cytosol)
   Genes: peg.4022

Genes: peg.4019, peg.4023, peg.4022